porphyrin and chlorophyll metabolism in an organism or community that the file does not name
Subsystem of Model Exported from COBRA Toolbox (emilpaulitz/PCM), a genome-scale metabolic model of an organism or community that the file does not name. It holds 29 reactions and 28 genes.

- NADPH + Divinyl chlorophyllide a <=> NADP+ + H+, proton + Chlorophyllide a in the chloroplast. chlorophyllide-a:NADP+ oxidoreductase (EC 1.3.1.75), encoded by ATAre_2_5G26120.
- NADP+ + Chlorophyllide a <=> NADPH + H+, proton + Protochlorophyllide in the chloroplast. Chlorophyllide-a:NADP+ 7,8-oxidoreductase (EC 1.3.1.33), encoded by ATAre_2_4G34330 or ATAre_2_5G52500.
- NADPH + H+, proton + L-Glutamyl-tRNA(Glu) <=> NADP+ + tRNA(Glu) + S-4-Amino-5-oxopentanoate in the chloroplast. L-glutamate-semialdehyde: NADP+ oxidoreductase(L-glutamyl-tRNA(Glu)-forming) (EC 1.2.1.70), no gene assigned.
- S-4-Amino-5-oxopentanoate => 5-Aminolevulinate in the chloroplast. (S)-4-Amino-5-oxopentanoate 4,5-aminomutase (EC 5.4.3.8), encoded by ATAre_2_3G44080 or ATAre_2_5G61620.
- 2 5-Aminolevulinate => 2 H2O, water + H+, proton + Porphobilinogen in the chloroplast. porphobilinogen synthase (EC 4.2.1.24), encoded by ATAre_2_1G61870.
- H2O, water + 4 Porphobilinogen => 4 Ammonia + Hydroxymethylbilane in the chloroplast. uroporphyrinogen I synthetase d0 (EC 2.5.1.61), encoded by ATAre_2_5G16970.
- Hydroxymethylbilane <=> H2O, water + Uroporphyrinogen_III in the chloroplast. URO-synthase_d0 (EC 4.2.1.75), encoded by ATAre_2_2G25770.
- H2O, water + Adenosine 5-triphosphate + Magnesium_cation + Protoporphyrin <=> Adenosine 5-diphosphate + Orthophosphate + 3 H+, proton + Magnesium_protoporphyrin in the chloroplast. Mg-protoporphyrin IX magnesio-lyase d0 (EC 6.6.1.1), encoded by (ATAre_2_1G17310 and (ATAre_2_4G25940 or ATAre_2_5G44600) and ATAre_2_5G21380) or (ATAre_2_1G17310 and ATAre_2_5G21380 and (ATAre_2_4G25940 or ATAre_2_5G44600)).
- NADP+ + Divinyl chlorophyllide a <=> NADPH + 3 H+, proton + Divinylprotochlorophyllide in the chloroplast. chlorophyllide-a:NADP+ 7,8-oxidoreductase (EC 1.3.1.33), encoded by ATAre_2_4G34330 or ATAre_2_5G52500.
- NADPH + H+, proton + Divinylprotochlorophyllide => NADP+ + Protochlorophyllide in the chloroplast. chlorophyllide-a:NADP+ oxidoreductase (EC 1.3.1.75), encoded by ATAre_2_5G26120.
- NADPH + O2, oxygen + H+, proton + Chlorophyllide a => H2O, water + NADP+ + 7(1)-Hydroxychlorophyllide_a in the chloroplast. chlorophyllide-a,NADPH:oxygen 7(1)-oxidoreductase (hydroxylating) (EC 1.14.13.122), encoded by ATAre_2_1G42390.
- O2, oxygen + 4 H+, proton + 4 Fe2+ <=> 2 H2O, water + 4 Fe3+ in the chloroplast. Fe(II):oxygen oxidoreductase; (EC 1.16.3.1), encoded by At2g40300 or At5g01600 or At3g11050 or At3g56090.
- NADPH + O2, oxygen + H+, proton + 7(1)-Hydroxychlorophyllide_a => 2 H2O, water + NADP+ + Chlorophyllide_b in the chloroplast. 7(1)-hydroxychlorophyllide-a,NADPH:oxygen 7(1)-oxidoreductase (EC 1.14.13.122), encoded by ATAre_2_1G42390.
- 2 H+, proton + [PR010401] Phytyl_diphosphate + Chlorophyllide_b <=> Diphosphate, Pyrophosphate + [PR010401] Chlorophyll_b in the chloroplast. chlorophyll synthase (EC 2.5.1.62), encoded by ATAre_2_3G47040.
- H+, proton + Chlorophyllide a + [PR010401] Phytyl_diphosphate <=> Diphosphate, Pyrophosphate + [PR010401] Chlorophyll_a in the chloroplast. chlorophyll synthase (EC 2.5.1.62), encoded by ATAre_2_3G47040.
- NAD+ + 7(1)-Hydroxychlorophyll_a <=> NADH + [PR010401] Chlorophyll_b in the chloroplast. chlorophyllide b reductase d0 (EC 1.1.1.294), encoded by ATAre_2_5G13700.
- NADP+ + 7(1)-Hydroxychlorophyll_a <=> NADPH + [PR010401] Chlorophyll_b in the chloroplast. chlorophyllide b reductase d0 (EC 1.1.1.294), encoded by ATAre_2_5G13700.
- NAD+ + 7(1)-Hydroxychlorophyllide_a <=> NADH + H+, proton + Chlorophyllide_b in the chloroplast. chlorophyllide b reductase d0 (EC 1.1.1.294), encoded by ATAre_2_5G13700.
- 2 NADPH + 2 O2, oxygen + 2 H+, proton + Chlorophyllide a => 3 H2O, water + 2 NADP+ + Chlorophyllide_b in the chloroplast. chlorophyllide-a oxygenase (EC 1.14.13.122), encoded by ATAre_2_1G42390.
- NADP+ + 7(1)-Hydroxychlorophyllide_a <=> NADPH + H+, proton + Chlorophyllide_b in the chloroplast. chlorophyllide b reductase d0 (EC 1.1.1.294), encoded by ATAre_2_5G13700.
- 4 H+, proton + Uroporphyrinogen_III => 4 CO2, carbon dioxide + Coproporphyrinogen_III in the chloroplast. uroporphyrinogen III decarboxylase d0 (EC 4.1.1.37), encoded by ATAre_2_2G39330 or ATAre_2_3G23930.
- O2, oxygen + 2 H+, proton + Coproporphyrinogen_III => 2 H2O, water + 2 CO2, carbon dioxide + Protoporphyrinogen_IX in the chloroplast. coproporphyrinogen III oxidase d0 (EC 1.3.3.3), encoded by ATAre_2_1G12360 or ATAre_2_4G13400.
- 3 O2, oxygen + Protoporphyrinogen_IX => 3 Hydrogen peroxide + Protoporphyrin in the chloroplast. protoporphyrinogen-IX:oxygen oxidoreductase (EC 1.3.3.4), encoded by ATAre_2_4G11760.
- Protoporphyrin + Fe2+ <=> 2 H+, proton + Heme in the chloroplast. protoheme ferro-lyase (protoporphyrin-forming) (EC 4.98.1.1), encoded by At5g26030 or At2g30390.
- NADPH + O2, oxygen + H+, proton + Magnesium protoporphyrin monomethyl ester => H2O, water + NADP+ + 13(1)-Hydroxy-magnesium-protoporphyrin IX 13-monomethyl ester in the chloroplast. magnesium-protoporphyrin IX monomethyl ester (oxidative) cyclase (EC 1.14.13.81), encoded by ATAre_2_3G52000.
- NADPH + O2, oxygen + H+, proton + 13(1)-Hydroxy-magnesium-protoporphyrin IX 13-monomethyl ester => 2 H2O, water + NADP+ + 13(1)-Oxo-magnesium-protoporphyrin IX 13-monomethyl ester in the chloroplast. magnesium-protoporphyrin IX monomethyl ester (oxidative) cyclase (EC 1.14.13.81), encoded by ATAre_2_3G52000.
- NADPH + O2, oxygen + 13(1)-Oxo-magnesium-protoporphyrin IX 13-monomethyl ester => 2 H2O, water + NADP+ + Divinylprotochlorophyllide in the chloroplast. magnesium-protoporphyrin IX monomethyl ester (oxidative) cyclase (EC 1.14.13.81), encoded by ATAre_2_3G52000.
- S-Adenosylmethionine + Magnesium_protoporphyrin <=> Adenosylhomocysteine + Magnesium protoporphyrin monomethyl ester in the chloroplast. S-adenosyl-L-methionine:magnesium-protoporphyrin-IX O-methyltransferase (EC 2.1.1.11), encoded by ATAre_2_4G31880.
- Adenosine 5-triphosphate + Glutamate + tRNA(Glu) => Diphosphate, Pyrophosphate + Adenosine 5-monophosphate + L-Glutamyl-tRNA(Glu) in the chloroplast. glutamate-tRNA synthetase (EC 6.1.1.17), no gene assigned.